Spermidine Biosynthesis I (SMP0471743)

Organism: Raoultella planticola
Category: Metabolite Pathway / Metabolic
Propagated by homology from SMP0002054

Description:
Spermidine is formed from decarboxy-SAM and putrescine by catalyzing spermidine synthase (also knowns as polyamine aminopropyltransferase). The source of putrescine is transported from outside of cell by putrescine/spermidine ABC transporter. Decarboxy-SAM comes from S-Adenosylmethionine with catalyzation of adenosylmethionine decarboxylase and cofactors: pyruvic acid and magnesium. The other product of the aminopropyltransferase reaction is S-methyl-5'-thioadenosine (MTA), which can be recycled back to L-methionine in many organisms, but not in E. coli. Inhibition of E. coli adenosylmethionine decarboxylase by spermidine appears to be the most significant regulator of polyamine biosynthesis, probably limiting it when the intracellular spermidine concentration becomes excessive. In E. coli most intracellular spermidine is bound to nucleic acids and phospholipids. (EcoCyc)